Butanoate metabolism in Bacteroides uniformis
Subsystem of 820.5511 (emmamglass/PATHGENN), a genome-scale metabolic model of Bacteroides uniformis. It holds 5 reactions and 5 genes.
The model file names no subsystems; reactions are grouped by the subsystem or pathway that their identifiers have in BiGG, VMH, KEGG or MetaCyc, so a group may be only a fragment of its pathway.
Gene identifiers with a prefix, such as acou:A5CBH24_21700, appear to be sequence matches in KEGG and can belong to other species.

1. (E)-Glutaconate CoA-transferase, EC 2.8.3.12
   (S)-2-Hydroxyglutarate + Acetyl-CoA <-> 2-Hydroxyglutaryl-CoA + Acetate  (cytosol)
   Genes: acou:A5CBH24_21700

2. Butanoyl-Coa:Phosphate Butanoyltransferase, EC 2.3.1.19
   Phosphate + Butyryl-CoA <-> Butanoylphosphate + CoA  (cytosol)
   Genes: bun:Bun01g_04710 or gem:GM21_1110

3. Atp:Butanoate 1-Phosphotransferase, EC 2.7.2.7
   Butyrate + ATP <-> ADP + Butanoylphosphate  (cytosol)
   Genes: bun:Bun01g_04700

4. rxn02527, EC 1.1.1.-
   Butanal + NADH + H+ <-> n-Butanol + NAD  (cytosol)
   Genes: gtl:EP073_02575

5. ENZRXN-201-RXN, EC 1.1.1.-
   NADPH + H+ + Butanal <-> NADP + n-Butanol  (cytosol)
   Genes: gtl:EP073_02575